staphyloxanthin biosynthesis in Cutibacterium acnes
Subsystem of 1747.94 (emmamglass/PATHGENN), a genome-scale metabolic model of Cutibacterium acnes. It holds 3 reactions and 1 gene.
The model file names no subsystems; reactions are grouped by the subsystem or pathway that their identifiers have in BiGG, VMH, KEGG or MetaCyc, so a group may be only a fragment of its pathway.
Identifiers like mgg:MPLG2_2121 are KEGG genes, often of other species, which seem to stand in for this genome's matching genes.

1. 4,4'-Diapophytoene:Fad Oxidoreductase, EC 1.3.8.2
   FADH2 + 4,4'-Diaponeurosporene -> (6E,8E,10E,12E,14E,16E,18E)-2,6,10,15,19,23-hexamethyltetracosa-2,6,8,10,12,14,16,18,22-nonaene + FAD  (cytosol)
   Genes: mgg:MPLG2_2121

2. 4,4'-Diapophytoene:Fad Oxidoreductase, EC 1.3.8.2
   (6E,8E,10E,12E,14E,16E,18E)-2,6,10,15,19,23-hexamethyltetracosa-2,6,8,10,12,14,16,18,22-nonaene + FADH2 -> FAD + (6E,8E,10E,12E,14E,18E)-2,6,10,15,19,23-hexamethyltetracosa-2,6,8,10,12,14,18,22-octaene  (cytosol)
   Genes: mgg:MPLG2_2121

3. 4,4'-Diapophytoene:Fad Oxidoreductase, EC 1.3.8.2
   (6E,8E,10E,12E,14E,18E)-2,6,10,15,19,23-hexamethyltetracosa-2,6,8,10,12,14,18,22-octaene + FADH2 -> Dehydrosqualene + FAD  (cytosol)
   Genes: mgg:MPLG2_2121